One subsystem of AGORA2 Leuconostoc mesenteroides subsp mesenteroides J18, a genome-scale metabolic model of Leuconostoc mesenteroides subsp mesenteroides J18, version 2.01: 170 reactions and 47 genes (part 2 of 2).
Reactions are grouped by the subsystem they have in other AGORA2 strains.

85. CDP-diacylglycerol synthetase (n-C16:1), EC 2.7.7.41
   CTP + H+ + 1,2-dihexadec-9-enoyl-sn-glycerol 3-phosphate => CDP-1,2-dihexadec-9-enoylglycerol + Diphosphate  (cytoplasm)
   Genes: WP_011679484.1 or MI1_RS03315

86. Phosphatidylglycerol synthase (n-C16:1), EC 2.7.8.5
   CDP-1,2-dihexadec-9-enoylglycerol + Glycerol 3-phosphate => CMP + H+ + Phosphatidylglycerophosphate (dihexadec-9-enoyl, n-C16:1)  (cytoplasm)
   Genes: WP_010285285.1 or MI1_RS02820

87. phosphatidylglycerol phosphate phosphatase (n-C16:1), EC 3.1.3.27
   H2O + Phosphatidylglycerophosphate (dihexadec-9-enoyl, n-C16:1) => Phosphatidylglycerol (dihexadec-9-enoyl, n-C16:1) + phosphate  (cytoplasm)
   Genes: WP_011679275.1 or WP_014324960.1

88. diacylglycerol kinase (n-C18:0), EC 2.7.1.107
   1,2-Diacyl-sn-glycerol (dioctadecanoyl, n-C18:0) + ATP => ADP + H+ + 1,2-dioctadecanoyl-sn-glycerol 3-phosphate  (cytoplasm)
   Genes: WP_010284749.1 or WP_011680237.1 or WP_014325071.1 or MI1_RS03765

89. diacylglycerol kinase (n-C18:1), EC 2.7.1.107
   1,2-Diacyl-sn-glycerol (dioctadec-11-enoyl, n-C18:1) + ATP => ADP + H+ + 1,2-dioctadec-11-enoyl-sn-glycerol 3-phosphate  (cytoplasm)
   Genes: WP_014325071.1 or WP_011680237.1 or WP_010284749.1 or MI1_RS03765

90. CDP-diacylglycerol synthetase (n-C18:1), EC 2.7.7.41
   CTP + H+ + 1,2-dioctadec-11-enoyl-sn-glycerol 3-phosphate => CDP-1,2-dioctadec-11-enoylglycerol + Diphosphate  (cytoplasm)
   Genes: MI1_RS03315 or WP_011679484.1

91. Phosphatidylglycerol synthase (n-C18:1), EC 2.7.8.5
   CDP-1,2-dioctadec-11-enoylglycerol + Glycerol 3-phosphate => CMP + H+ + Phosphatidylglycerophosphate (dioctadec-11-enoyl, n-C18:1)  (cytoplasm)
   Genes: MI1_RS02820 or WP_010285285.1

92. phosphatidylglycerol phosphate phosphatase (n-C18:1), EC 3.1.3.27
   H2O + Phosphatidylglycerophosphate (dioctadec-11-enoyl, n-C18:1) => Phosphatidylglycerol (dioctadec-11-enoyl, n-C18:1) + phosphate  (cytoplasm)
   Genes: WP_014324960.1 or WP_011679275.1

93. Ethanolamine-Phosphate Cytidylyltransferase, EC 2.7.7.14
   (2-Aminoethyl)phosphonate + CTP + H+ => CMP-2-aminoethylphosphonate + Diphosphate  (cytoplasm)
   Genes: MI1_RS07675

94. Glycerophosphodiester Phosphodiesterase (Glycerophosphocholine), EC 3.1.4.2, 3.1.4.46
   sn-Glycero-3-phosphocholine + H2O => Choline + Glycerol 3-phosphate + H+  (cytoplasm)
   Genes: WP_014325074.1 or MI1_RS07485 or MI1_RS03585 or WP_014324517.1 or WP_014324439.1 or MI1_RS02975

95. Choline dehydrogenase (NADP)
   Choline + NADP+ <=> betaine aldehyde + H+ + NADPH  (cytoplasm)
   Genes: WP_011679419.1 or MI1_RS00670 or MI1_RS08560 or MI1_RS09765 [WP_006845377.1]

96. Choline Kinase, EC 2.7.1.32
   ATP + Choline => ADP + choline phosphate(1-) + H+  (cytoplasm)
   Genes: MI1_RS06225 or WP_014324907.1

97. glycerol-3-phosphate acyltransferase (C12:0), EC 2.3.1.15
   Dodecanoyl-ACP (n-C12:0ACP) + Glycerol 3-phosphate => 1-acyl-sn-glycerol 3-phosphate(2-) + acyl carrier protein  (cytoplasm)
   Genes: MI1_RS02595 and MI1_RS06125

98. 1-tetradecanoyl-sn-glycerol 3-phosphate O-acyltransferase (n-C12:0), EC 2.3.1.51
   1-acyl-sn-glycerol 3-phosphate(2-) + Dodecanoyl-ACP (n-C12:0ACP) => acyl carrier protein + 1,2-didodecanoyl-sn-glycerol 3-phosphate  (cytoplasm)
   Genes: WP_014324815.1 or MI1_RS05460

99. Lysophospholipase L1 (2-acylglycerophosphotidate, n-C12:0), EC 3.1.1.5
   1-acyl-sn-glycerol 3-phosphate(2-) + H2O => laurate + Glycerol 3-phosphate + H+  (cytoplasm)
   Genes: WP_014324486.1 or WP_014324531.1

100. glycerol-3-phosphate acyltransferase (C14:0), EC 2.3.1.15
   Glycerol 3-phosphate + Myristoyl-ACP (n-C14:0ACP) => 1-tetradecanoyl-sn-glycerol 3-phosphate + acyl carrier protein  (cytoplasm)
   Genes: MI1_RS02595 and MI1_RS06125

101. 1-tetradecanoyl-sn-glycerol 3-phosphate O-acyltransferase (n-C14:0), EC 2.3.1.51
   1-tetradecanoyl-sn-glycerol 3-phosphate + Myristoyl-ACP (n-C14:0ACP) => acyl carrier protein + 1,2-ditetradecanoyl-sn-glycerol 3-phosphate  (cytoplasm)
   Genes: MI1_RS05460 or WP_014324815.1

102. Lysophospholipase L1 (2-acylglycerophosphotidate, n-C14:0), EC 3.1.1.5
   1-tetradecanoyl-sn-glycerol 3-phosphate + H2O => Glycerol 3-phosphate + H+ + tetradecanoate (n-C14:0)  (cytoplasm)
   Genes: WP_014324531.1 or WP_014324486.1

103. glycerol-3-phosphate acyltransferase (C14:1), EC 2.3.1.15
   Glycerol 3-phosphate + cis-tetradec-7-enoyl-[acyl-carrier protein] (n-C14:1) => 1-tetradec-7-enoyl-sn-glycerol 3-phosphate + acyl carrier protein  (cytoplasm)
   Genes: MI1_RS06125 and MI1_RS02595

104. 1-tetradec-7-enoyl-sn-glycerol 3-phosphate O-acyltransferase (n-C14:1), EC 2.3.1.51
   1-tetradec-7-enoyl-sn-glycerol 3-phosphate + cis-tetradec-7-enoyl-[acyl-carrier protein] (n-C14:1) => acyl carrier protein + 1,2-ditetradec-7-enoyl-sn-glycerol 3-phosphate  (cytoplasm)
   Genes: WP_014324815.1 or MI1_RS05460

105. Lysophospholipase L1 (2-acylglycerophosphotidate, n-C14:1), EC 3.1.1.5
   1-tetradec-7-enoyl-sn-glycerol 3-phosphate + H2O => Glycerol 3-phosphate + H+ + tetradecenoate (n-C14:1)  (cytoplasm)
   Genes: WP_014324531.1 or WP_014324486.1

106. glycerol-3-phosphate acyltransferase (C16:0), EC 2.3.1.15
   Glycerol 3-phosphate + Palmitoyl-ACP (n-C16:0ACP) => 1-hexadecanoyl-sn-glycerol 3-phosphate + acyl carrier protein  (cytoplasm)
   Genes: MI1_RS06125 and MI1_RS02595

107. 1-hexadecanoyl-sn-glycerol 3-phosphate O-acyltransferase (n-C16:0), EC 2.3.1.51
   1-hexadecanoyl-sn-glycerol 3-phosphate + Palmitoyl-ACP (n-C16:0ACP) => acyl carrier protein + 1,2-dihexadecanoyl-sn-glycerol 3-phosphate  (cytoplasm)
   Genes: MI1_RS05460 or WP_014324815.1

108. Lysophospholipase L1 (2-acylglycerophosphotidate, n-C16:0), EC 3.1.1.5
   1-hexadecanoyl-sn-glycerol 3-phosphate + H2O => Glycerol 3-phosphate + H+ + Hexadecanoate (n-C16:0)  (cytoplasm)
   Genes: WP_014324531.1 or WP_014324486.1

109. glycerol-3-phosphate acyltransferase (C16:1), EC 2.3.1.15
   Glycerol 3-phosphate + cis-hexadec-9-enoyl-[acyl-carrier protein] (n-C16:1) => 1-hexadec-9-enoyl-sn-glycerol 3-phosphate + acyl carrier protein  (cytoplasm)
   Genes: MI1_RS06125 and MI1_RS02595

110. 1-hexadec-7-enoyl-sn-glycerol 3-phosphate O-acyltransferase (n-C16:1), EC 2.3.1.51
   1-hexadec-9-enoyl-sn-glycerol 3-phosphate + cis-hexadec-9-enoyl-[acyl-carrier protein] (n-C16:1) => acyl carrier protein + 1,2-dihexadec-9-enoyl-sn-glycerol 3-phosphate  (cytoplasm)
   Genes: WP_014324815.1 or MI1_RS05460

111. Lysophospholipase L1 (2-acylglycerophosphotidate, n-C16:1), EC 3.1.1.5
   1-hexadec-9-enoyl-sn-glycerol 3-phosphate + H2O => Glycerol 3-phosphate + H+ + Hexadecenoate (n-C16:1)  (cytoplasm)
   Genes: WP_014324531.1 or WP_014324486.1

112. glycerol-3-phosphate acyltransferase (C18:0), EC 2.3.1.15
   Glycerol 3-phosphate + Octadecanoyl-ACP (n-C18:0ACP) => 1-octadecanoyl-sn-glycerol 3-phosphate + acyl carrier protein  (cytoplasm)
   Genes: MI1_RS02595 and MI1_RS06125

113. 1-octadecanoyl-sn-glycerol 3-phosphate O-acyltransferase (n-C18:0), EC 2.3.1.51
   1-octadecanoyl-sn-glycerol 3-phosphate + Octadecanoyl-ACP (n-C18:0ACP) => acyl carrier protein + 1,2-dioctadecanoyl-sn-glycerol 3-phosphate  (cytoplasm)
   Genes: WP_014324815.1 or MI1_RS05460

114. Lysophospholipase L1 (2-acylglycerophosphotidate, n-C18:0), EC 3.1.1.5
   1-octadecanoyl-sn-glycerol 3-phosphate + H2O => Glycerol 3-phosphate + H+ + octadecanoate (n-C18:0)  (cytoplasm)
   Genes: WP_014324531.1 or WP_014324486.1

115. glycerol-3-phosphate acyltransferase (C18:1), EC 2.3.1.15
   Glycerol 3-phosphate + cis-octadec-11-enoyl-[acyl-carrier protein] (n-C18:1) => 1-octadec-11-enoyl-sn-glycerol 3-phosphate + acyl carrier protein  (cytoplasm)
   Genes: MI1_RS02595 and MI1_RS06125

116. 1-octadec-7-enoyl-sn-glycerol 3-phosphate O-acyltransferase (n-C18:1), EC 2.3.1.51
   1-octadec-11-enoyl-sn-glycerol 3-phosphate + cis-octadec-11-enoyl-[acyl-carrier protein] (n-C18:1) => acyl carrier protein + 1,2-dioctadec-11-enoyl-sn-glycerol 3-phosphate  (cytoplasm)
   Genes: MI1_RS05460 or WP_014324815.1

117. Lysophospholipase L1 (2-acylglycerophosphotidate, n-C18:1), EC 3.1.1.5
   1-octadec-11-enoyl-sn-glycerol 3-phosphate + H2O => Glycerol 3-phosphate + H+ + octadecenoate (n-C18:1)  (cytoplasm)
   Genes: WP_014324486.1 or WP_014324531.1

118. glycerol-3-phosphate cytidylyltransferase, EC 2.7.7.39
   CTP + Glycerol 3-phosphate + H+ => CDPglycerol + Diphosphate  (cytoplasm)
   Genes: MI1_RS06455 or WP_014324940.1

119. Glycerol-3-Phosphate Dehydrogenase (NAD), EC 1.1.1.94
   Glycerol 3-phosphate + NAD+ <=> Dihydroxyacetone phosphate + H+ + NADH  (cytoplasm)
   Genes: MI1_RS02890 or MI1_RS02890

120. Alkaline Phosphatase, EC 3.1.3.1
   Dihydroxyacetone phosphate + H2O => glycerone + phosphate  (cytoplasm)
   Genes: WP_014324434.1 or WP_014324132.1

121. Acyl-CoA:glycerone-phosphate O-acyltransferase
   Acyl coenzyme A + Dihydroxyacetone phosphate <=> 1-acylglycerone 3-phosphate(2-) + CoA + H+  (cytoplasm)
   Genes: MI1_RS07995 or WP_014325119.1

122. glycerol-3-phosphate dehydrogenase (NADP), EC 1.1.1.94
   Glycerol 3-phosphate + NADP+ => Dihydroxyacetone phosphate + H+ + NADPH  (cytoplasm)
   Genes: MI1_RS02890 or MI1_RS02890

123. glycerol-3-phosphate dehydrogenase (ubiquinone-8), EC 1.1.99.5
   Glycerol 3-phosphate + Ubiquinone-8 => Dihydroxyacetone phosphate + Ubiquinol-8  (cytoplasm)
   Genes: WP_014324430.1

124. glycerol 3 phosphate dehydrogenase FAD, EC 1.1.5.3
   FAD + Glycerol 3-phosphate => Dihydroxyacetone phosphate + FADH2  (cytoplasm)
   Genes: WP_014324430.1

125. anteisoheptadecanoyl-Diacylglycerol kinase, EC 2.7.1.107
   1,2-Dianteisoheptadecanoyl-sn-glycerol + ATP => ADP + H+ + 1,2-dianteisoheptadecanoyl-sn-glycerol 3-phosphate (14-methyl-hexadecanoyl, anteiso-C17)  (cytoplasm)
   Genes: MI1_RS03765 or WP_011680237.1 or WP_010284749.1 or WP_014325071.1

126. anteisopentadecanoyl-Diacylglycerol kinase, EC 2.7.1.107
   1,2-Dianteisopentadecanoyl-sn-glycerol + ATP => ADP + H+ + 1,2-dianteisopentadecanoyl-sn-glycerol 3-phosphate (12-methyl-tetradecanoyl, anteiso-C15)  (cytoplasm)
   Genes: MI1_RS03765 or WP_011680237.1 or WP_010284749.1 or WP_014325071.1

127. isoheptadecanoyl-Diacylglycerol kinase, EC 2.7.1.107
   1,2-Diisoheptadecanoyl-sn-glycerol + ATP => ADP + H+ + 1,2-diisoheptadecanoyl-sn-glycerol 3-phosphate (15-methyl-hexadecanoyl, iso-C17)  (cytoplasm)
   Genes: WP_014325071.1 or WP_010284749.1 or WP_011680237.1 or MI1_RS03765

128. isohexadecanoyl-Diacylglycerol kinase, EC 2.7.1.107
   1,2-Diisohexadecanoyl-sn-glycerol + ATP => ADP + H+ + 1,2-diisohexadecanoyl-sn-glycerol 3-phosphate (14-methyl-pentadecanoyl, iso-C16)  (cytoplasm)
   Genes: WP_014325071.1 or WP_010284749.1 or WP_011680237.1 or MI1_RS03765

129. isopentadecanoyl-Diacylglycerol kinase, EC 2.7.1.107
   1,2-Diisopentadecanoyl-sn-glycerol + ATP => ADP + H+ + 1,2-diisopentadecanoyl-sn-glycerol 3-phosphate (13-methyl-tetradecanoyl, iso-C15)  (cytoplasm)
   Genes: WP_014325071.1 or WP_011680237.1 or WP_010284749.1 or MI1_RS03765

130. isotetradecanoyl-Diacylglycerol kinase, EC 2.7.1.107
   1,2-Diisotetradecanoyl-sn-glycerol + ATP => ADP + H+ + 1,2-diisotetradecanoyl-sn-glycerol 3-phosphate (12-methyl-tridecanoyl, iso-C14)  (cytoplasm)
   Genes: WP_011680237.1 or WP_010284749.1 or WP_014325071.1 or MI1_RS03765

131. Lysolecithin 2,3-acylmutase
   2-Acyl-Sn-Glycero-3-Phosphocholine <=> lysophosphatidylcholine  (cytoplasm)
   Genes: WP_014325036.1 or MI1_RS07165

132. Lysophospholipase L1 (2-acylglycerophosphoethanolamine, n-C12:0), EC 3.1.1.5
   1-Acyl-sn-glycero-3-phosphoethanolamine (n-C12:0) + H2O => laurate + sn-Glycero-3-phosphoethanolamine + H+  (cytoplasm)
   Genes: WP_014324531.1 or WP_014324486.1

133. Glycerophosphodiester phosphodiesterase (Glycerophosphoethanolamine), EC 3.1.4.46
   sn-Glycero-3-phosphoethanolamine + H2O => Ethanolamine + Glycerol 3-phosphate + H+  (cytoplasm)
   Genes: WP_014324439.1 or MI1_RS03585 or WP_014324517.1 or MI1_RS07485 or WP_014325074.1 or MI1_RS02975

134. Lysophospholipase L1 (2-acylglycerophosphoethanolamine, n-C14:0), EC 3.1.1.5
   1-Acyl-sn-glycero-3-phosphoethanolamine (n-C14:0) + H2O => sn-Glycero-3-phosphoethanolamine + H+ + tetradecanoate (n-C14:0)  (cytoplasm)
   Genes: WP_014324486.1 or WP_014324531.1

135. Lysophospholipase L1 (2-acylglycerophosphoethanolamine, n-C14:1), EC 3.1.1.5
   1-Acyl-sn-glycero-3-phosphoethanolamine (n-C14:1) + H2O => sn-Glycero-3-phosphoethanolamine + H+ + tetradecenoate (n-C14:1)  (cytoplasm)
   Genes: WP_014324531.1 or WP_014324486.1

136. Lysophospholipase L1 (2-acylglycerophosphoethanolamine, n-C16:0), EC 3.1.1.5
   1-Acyl-sn-glycero-3-phosphoethanolamine (n-C16:0) + H2O => sn-Glycero-3-phosphoethanolamine + H+ + Hexadecanoate (n-C16:0)  (cytoplasm)
   Genes: WP_014324486.1 or WP_014324531.1

137. Lysophospholipase L1 (2-acylglycerophosphoethanolamine, n-C16:1), EC 3.1.1.5
   1-Acyl-sn-glycero-3-phosphoethanolamine (n-C16:1) + H2O => sn-Glycero-3-phosphoethanolamine + H+ + Hexadecenoate (n-C16:1)  (cytoplasm)
   Genes: WP_014324531.1 or WP_014324486.1

138. Lysophospholipase L1 (2-acylglycerophosphoethanolamine, n-C18:0), EC 3.1.1.5
   1-Acyl-sn-glycero-3-phosphoethanolamine (n-C18:0) + H2O => sn-Glycero-3-phosphoethanolamine + H+ + octadecanoate (n-C18:0)  (cytoplasm)
   Genes: WP_014324486.1 or WP_014324531.1

139. Lysophospholipase L1 (2-acylglycerophosphoethanolamine, n-C18:1), EC 3.1.1.5
   1-Acyl-sn-glycero-3-phosphoethanolamine (n-C18:1) + H2O => sn-Glycero-3-phosphoethanolamine + H+ + octadecenoate (n-C18:1)  (cytoplasm)
   Genes: WP_014324486.1 or WP_014324531.1

140. Lysophospholipase L1 (2-acylglycerophosphoglycerol, n-C12:0), EC 3.1.1.5
   1-Acyl-sn-glycero-3-phosphoglycerol (n-C12:0) + H2O => laurate + Glycerophosphoglycerol + H+  (cytoplasm)
   Genes: WP_014324486.1 or WP_014324531.1

141. Glycerophosphodiester phosphodiesterase (Glycerophosphoglycerol), EC 3.1.4.46
   Glycerophosphoglycerol + H2O => Glycerol 3-phosphate + Glycerol + H+  (cytoplasm)
   Genes: WP_014325074.1 or MI1_RS07485 or MI1_RS03585 or WP_014324517.1 or WP_014324439.1 or MI1_RS02975

142. Lysophospholipase L1 (2-acylglycerophosphoglycerol, n-C14:0), EC 3.1.1.5
   1-Acyl-sn-glycero-3-phosphoglycerol (n-C14:0) + H2O => Glycerophosphoglycerol + H+ + tetradecanoate (n-C14:0)  (cytoplasm)
   Genes: WP_014324486.1 or WP_014324531.1

143. Lysophospholipase L1 (2-acylglycerophosphoglycerol, n-C14:1), EC 3.1.1.5
   1-Acyl-sn-glycero-3-phosphoglycerol (n-C14:1) + H2O => Glycerophosphoglycerol + H+ + tetradecenoate (n-C14:1)  (cytoplasm)
   Genes: WP_014324486.1 or WP_014324531.1

144. Lysophospholipase L1 (2-acylglycerophosphoglycerol, n-C16:0), EC 3.1.1.5
   1-Acyl-sn-glycero-3-phosphoglycerol (n-C16:0) + H2O => Glycerophosphoglycerol + H+ + Hexadecanoate (n-C16:0)  (cytoplasm)
   Genes: WP_014324531.1 or WP_014324486.1

145. Lysophospholipase L1 (2-acylglycerophosphoglycerol, n-C16:1), EC 3.1.1.5
   1-Acyl-sn-glycero-3-phosphoglycerol (n-C16:1) + H2O => Glycerophosphoglycerol + H+ + Hexadecenoate (n-C16:1)  (cytoplasm)
   Genes: WP_014324531.1 or WP_014324486.1

146. Lysophospholipase L1 (2-acylglycerophosphoglycerol, n-C18:0), EC 3.1.1.5
   1-Acyl-sn-glycero-3-phosphoglycerol (n-C18:0) + H2O => Glycerophosphoglycerol + H+ + octadecanoate (n-C18:0)  (cytoplasm)
   Genes: WP_014324486.1 or WP_014324531.1

147. Lysophospholipase L1 (2-acylglycerophosphoglycerol, n-C18:1), EC 3.1.1.5
   1-Acyl-sn-glycero-3-phosphoglycerol (n-C18:1) + H2O => Glycerophosphoglycerol + H+ + octadecenoate (n-C18:1)  (cytoplasm)
   Genes: WP_014324531.1 or WP_014324486.1

148. Lysophospholipase L2 (2-acylglycerophosphotidate, n-C12:0), EC 3.1.1.5
   2-dodecanoyl-sn-glycerol 3-phosphate + H2O => laurate + Glycerol 3-phosphate + 2 H+  (cytoplasm)
   Genes: WP_014324531.1 or WP_014324486.1

149. Lysophospholipase L2 (2-acylglycerophosphotidate, n-C14:0), EC 3.1.1.5
   2-tetradecanoyl-sn-glycerol 3-phosphate + H2O => Glycerol 3-phosphate + 2 H+ + tetradecanoate (n-C14:0)  (cytoplasm)
   Genes: WP_014324486.1 or WP_014324531.1

150. Lysophospholipase L2 (2-acylglycerophosphotidate, n-C14:1), EC 3.1.1.5
   2-tetradec-7-enoyl-sn-glycerol 3-phosphate + H2O => Glycerol 3-phosphate + 2 H+ + tetradecenoate (n-C14:1)  (cytoplasm)
   Genes: WP_014324531.1 or WP_014324486.1

151. Lysophospholipase L2 (2-acylglycerophosphotidate, n-C16:0), EC 3.1.1.5
   2-hexadecanoyl-sn-glycerol 3-phosphate + H2O => Glycerol 3-phosphate + 2 H+ + Hexadecanoate (n-C16:0)  (cytoplasm)
   Genes: WP_014324531.1 or WP_014324486.1

152. Lysophospholipase L2 (2-acylglycerophosphotidate, n-C16:1), EC 3.1.1.5
   2-hexadec-9-enoyl-sn-glycerol 3-phosphate + H2O => Glycerol 3-phosphate + 2 H+ + Hexadecenoate (n-C16:1)  (cytoplasm)
   Genes: WP_014324531.1 or WP_014324486.1

153. Lysophospholipase L2 (2-acylglycerophosphotidate, n-C18:0), EC 3.1.1.5
   2-octadecanoyl-sn-glycerol 3-phosphate + H2O => Glycerol 3-phosphate + 2 H+ + octadecanoate (n-C18:0)  (cytoplasm)
   Genes: WP_014324531.1 or WP_014324486.1

154. Lysophospholipase L2 (2-acylglycerophosphotidate, n-C18:1), EC 3.1.1.5
   2-octadec-11-enoyl-sn-glycerol 3-phosphate + H2O => Glycerol 3-phosphate + 2 H+ + octadecenoate (n-C18:1)  (cytoplasm)
   Genes: WP_014324531.1 or WP_014324486.1

155. Lysophospholipase L2 (2-acylglycerophosphoethanolamine, n-C12:0), EC 3.1.1.5
   2-Acyl-sn-glycero-3-phosphoethanolamine (n-C12:0) + H2O => laurate + sn-Glycero-3-phosphoethanolamine + H+  (cytoplasm)
   Genes: WP_014324486.1 or WP_014324531.1

156. Lysophospholipase L2 (2-acylglycerophosphoethanolamine, n-C14:0), EC 3.1.1.5
   2-Acyl-sn-glycero-3-phosphoethanolamine (n-C14:0) + H2O => sn-Glycero-3-phosphoethanolamine + H+ + tetradecanoate (n-C14:0)  (cytoplasm)
   Genes: WP_014324531.1 or WP_014324486.1

157. Lysophospholipase L2 (2-acylglycerophosphoethanolamine, n-C14:1), EC 3.1.1.5
   2-Acyl-sn-glycero-3-phosphoethanolamine (n-C14:1) + H2O => sn-Glycero-3-phosphoethanolamine + H+ + tetradecenoate (n-C14:1)  (cytoplasm)
   Genes: WP_014324531.1 or WP_014324486.1

158. Lysophospholipase L2 (2-acylglycerophosphoethanolamine, n-C16:0), EC 3.1.1.5
   2-Acyl-sn-glycero-3-phosphoethanolamine (n-C16:0) + H2O => sn-Glycero-3-phosphoethanolamine + H+ + Hexadecanoate (n-C16:0)  (cytoplasm)
   Genes: WP_014324486.1 or WP_014324531.1

159. Lysophospholipase L2 (2-acylglycerophosphoethanolamine, n-C16:1), EC 3.1.1.5
   2-Acyl-sn-glycero-3-phosphoethanolamine (n-C16:1) + H2O => sn-Glycero-3-phosphoethanolamine + H+ + Hexadecenoate (n-C16:1)  (cytoplasm)
   Genes: WP_014324531.1 or WP_014324486.1

160. Lysophospholipase L2 (2-acylglycerophosphoethanolamine, n-C18:0), EC 3.1.1.5
   2-Acyl-sn-glycero-3-phosphoethanolamine (n-C18:0) + H2O => sn-Glycero-3-phosphoethanolamine + H+ + octadecanoate (n-C18:0)  (cytoplasm)
   Genes: WP_014324531.1 or WP_014324486.1

161. Lysophospholipase L2 (2-acylglycerophosphoethanolamine, n-C18:1), EC 3.1.1.5
   2-Acyl-sn-glycero-3-phosphoethanolamine (n-C18:1) + H2O => sn-Glycero-3-phosphoethanolamine + H+ + octadecenoate (n-C18:1)  (cytoplasm)
   Genes: WP_014324531.1 or WP_014324486.1

162. Lysophospholipase L2 (2-acylglycerophosphoglycerol, n-C12:0), EC 3.1.1.5
   2-Acyl-sn-glycero-3-phosphoglycerol (n-C12:0) + H2O => laurate + Glycerophosphoglycerol + H+  (cytoplasm)
   Genes: WP_014324486.1 or WP_014324531.1

163. Lysophospholipase L2 (2-acylglycerophosphoglycerol, n-C14:0), EC 3.1.1.5
   2-Acyl-sn-glycero-3-phosphoglycerol (n-C14:0) + H2O => Glycerophosphoglycerol + H+ + tetradecanoate (n-C14:0)  (cytoplasm)
   Genes: WP_014324486.1 or WP_014324531.1

164. Lysophospholipase L2 (2-acylglycerophosphoglycerol, n-C14:1), EC 3.1.1.5
   2-Acyl-sn-glycero-3-phosphoglycerol (n-C14:1) + H2O => Glycerophosphoglycerol + H+ + tetradecenoate (n-C14:1)  (cytoplasm)
   Genes: WP_014324486.1 or WP_014324531.1

165. Lysophospholipase L2 (2-acylglycerophosphoglycerol, n-C16:0), EC 3.1.1.5
   2-Acyl-sn-glycero-3-phosphoglycerol (n-C16:0) + H2O => Glycerophosphoglycerol + H+ + Hexadecanoate (n-C16:0)  (cytoplasm)
   Genes: WP_014324531.1 or WP_014324486.1

166. Lysophospholipase L2 (2-acylglycerophosphoglycerol, n-C16:1), EC 3.1.1.5
   2-Acyl-sn-glycero-3-phosphoglycerol (n-C16:1) + H2O => Glycerophosphoglycerol + H+ + Hexadecenoate (n-C16:1)  (cytoplasm)
   Genes: WP_014324486.1 or WP_014324531.1

167. Lysophospholipase L2 (2-acylglycerophosphoglycerol, n-C18:0), EC 3.1.1.5
   2-Acyl-sn-glycero-3-phosphoglycerol (n-C18:0) + H2O => Glycerophosphoglycerol + H+ + octadecanoate (n-C18:0)  (cytoplasm)
   Genes: WP_014324486.1 or WP_014324531.1

168. Lysophospholipase L2 (2-acylglycerophosphoglycerol, n-C18:1), EC 3.1.1.5
   2-Acyl-sn-glycero-3-phosphoglycerol (n-C18:1) + H2O => Glycerophosphoglycerol + H+ + octadecenoate (n-C18:1)  (cytoplasm)
   Genes: WP_014324486.1 or WP_014324531.1

169. Phosphoethanolamine Cytidyltransferase, EC 2.7.7.14
   CTP + O-phosphonatoethanaminium(1-) + H+ => CDP-ethanolamine(1-) + Diphosphate  (cytoplasm)
   Genes: MI1_RS07675

170. Alkyl Acylglycerol Phosphoethanolamine Transferase
   1-alkyl 2-acylglycerol + CDP-ethanolamine(1-) + H+ => 1-alkyl 2-acylglycerol 3-phosphoethanolamine + CMP + H2O  (cytoplasm)
   Genes: WP_002815199.1 or MI1_RS06790

Subsystem: Glycerophospholipid metabolism